Cardiolipin Biosynthesis CL(18:1(9Z)/16:1(9Z)/14:0/20:2(11Z,14Z)) (SMP0652108)

Organism: Rattus norvegicus
Category: Metabolite Pathway / Metabolic
Propagated by homology from SMP0214226

Description:
Cardiolipin (CL) is an important component of the inner mitochondrial membrane where it constitutes about 20% of the total lipid composition. It is essential for the optimal function of numerous enzymes that are involved in mitochondrial energy metabolism (Wikipedia). Cardiolipin biosynthesis occurs mainly in the mitochondria, but there also exists an alternative synthesis route for CDP-diacylglycerol that takes place in the endoplasmic reticulum. This second route may supplement this pathway. All membrane-localized enzymes are coloured dark green in the image. First, dihydroxyacetone phosphate (or glycerone phosphate) from glycolysis is used by the cytosolic enzyme glycerol-3-phosphate dehydrogenase [NAD(+)] to synthesize sn-glycerol 3-phosphate. Second, the mitochondrial outer membrane enzyme glycerol-3-phosphate acyltransferase esterifies an acyl-group to the sn-1 position of sn-glycerol 3-phosphate to form 1-acyl-sn-glycerol 3-phosphate (lysophosphatidic acid or LPA). Third, the enzyme 1-acyl-sn-glycerol-3-phosphate acyltransferase converts LPA into phosphatidic acid (PA or 1,2-diacyl-sn-glycerol 3-phosphate) by esterifying an acyl-group to the sn-2 position of the glycerol backbone. PA is then transferred to the inner mitochondrial membrane to continue cardiolipin synthesis. Fourth, magnesium-dependent phosphatidate cytidylyltransferase catalyzes the conversion of PA into CDP-diacylglycerol. Fifth, CDP-diacylglycerol--glycerol-3-phosphate 3-phosphatidyltransferase synthesizes phosphatidylglycerophosphate (PGP). Sixth, phosphatidylglycerophosphatase and protein-tyrosine phosphatase dephosphorylates PGP to form phosphatidylglycerol (PG). Last, cardiolipin synthase catalyzes the synthesis of cardiolipin by transferring a phosphatidyl group from a second CDP-diacylglycerol to PG. It requires a divalent metal cation cofactor.

References:
PMID 15057822, PMID 22673903, PMID 15489334, PMID 15632090